MetaCyc:pseudouridine degradation in an organism or community that the file does not name
Subsystem of Model Exported from COBRA Toolbox (emilpaulitz/PCM), a genome-scale metabolic model of an organism or community that the file does not name. It holds 3 reactions.

reaction | equation | compartment | EC | gene rule | PMID
uracil hydro-lyase (adding D-ribose 5-phosphate;pseudouridine-5'-phosphate-forming) | 2 H+, proton + D-Ribose 5-phosphate + Uracil -> H2O, water + Pseudouridine 5'-phosphate | chloroplast | - | - | -
uracil hydro-lyase (adding D-ribose 5-phosphate;pseudouridine-5'-phosphate-forming) (reversible) | H2O, water + Pseudouridine 5'-phosphate -> 2 H+, proton + D-Ribose 5-phosphate + Uracil | chloroplast | - | - | -
ATP:pseudouridine 5'-phosphotransferase | Adenosine 5-triphosphate + H+, proton + Pseudouridine -> Adenosine 5-diphosphate + Pseudouridine 5'-phosphate | chloroplast | - | - | -